A KEGG organism pathway
Organism: Klebsiella variicola KP5-1 (Prokaryotes > Bacteria > Enterobacteria > Klebsiella)
Genes are placed on KEGG's reference pathway by orthology. The organism may not use every step.

Interactions and regulation (reference wiring, genes placed by orthology)
- Key: -> activation, -| inhibition, => induced expression, =| repressed expression, --- binding, -+- dissociation, ..> indirect effect, -/- lost interaction, ... state change.
- Maltose -> malE
- D-Ribose -> A593_23340 [rbsB] group (A593_23340 [rbsB], A593_17675 [rbsB], A593_10915 [rbsB], A593_12520 [rbsB])
- D-Galactose -> A593_02745 [mglB]
- Dipeptide -> A593_09705 [dppA]/A593_24450 [dppA]

Genes
- malE (A593_12195): sugar ABC transporter substrate-binding protein [K10108]
- A593_23340: sugar ABC transporter substrate-binding protein [K10439]
- A593_17675: ABC transporter substrate-binding protein [K10439]
- A593_10915: D-ribose transporter subunit RbsB [K10439]
- A593_12520: transcriptional regulator [K10439]
- A593_02745: sugar ABC transporter substrate-binding protein [K10540]
- A593_09705: peptide ABC transporter substrate-binding protein [K12368]
- A593_24450: peptide ABC transporter substrate-binding protein [K12368]

This pathway is Bacterial chemotaxis - Klebsiella variicola KP5-1.
KEGG pathway kpk02030
Class: Cellular Processes > Cell motility
